Threonine and Lysine Metabolism in an organism or community that the file does not name
Subsystem of iSSON_1240 (pascalaldo/bigg_models_data), a genome-scale metabolic model of an organism or community that the file does not name. It holds 19 reactions and 19 genes.

- ATP + L-Aspartate ⇌ ADP + 4-Phospho-L-aspartate in the cytosol. aspartate kinase (EC 2.7.2.4), encoded by SSON_0002 or SSON_4114 or SSON_4202.
- L-Aspartate 4-semialdehyde + NADP+ + Phosphate ⇌ NADPH + 4-Phospho-L-aspartate + H+ in the cytosol. aspartate-semialdehyde dehydrogenase (EC 1.2.1.11), encoded by SSON_3673.
- NADP+ + L-Allo-threonine ⇌ NADPH + L-2-Amino-3-oxobutanoate + H+ in the cytosol. L-allo-threonine dehydrogenase (EC 1.1.1.381), encoded by SSON_1589.
- H+ + L-2-Amino-3-oxobutanoate → CO2 + Aminoacetone in the cytosol. L-2-amino-3-oxobutanoate decarboxylation (spontaneous) (EC 1.1.1.381), spontaneous (no gene).
- NADH + H+ + Aminoacetone ⇌ NAD+ + 1-Aminopropan-2-ol in the cytosol. aminopropanol dehydrogenase reversible (EC 1.1.1.75, 2.3.1.37), encoded by SSON_4119.
- NADP+ + L-Homoserine ⇌ L-Aspartate 4-semialdehyde + NADPH + H+ in the cytosol. homoserine dehydrogenase (NADPH) (EC 1.1.1.3), encoded by SSON_4114 or SSON_0002.
- L-Aspartate 4-semialdehyde + Pyruvate → 2,3-Dihydrodipicolinate + H+ + 2 H2O in the cytosol. dihydrodipicolinate synthase, encoded by SSON_2559.
- NADPH + 2,3-Dihydrodipicolinate + H+ → 2,3,4,5-Tetrahydrodipicolinate + NADP+ in the cytosol. dihydrodipicolinate reductase (NADPH) (EC 1.3.1.26), encoded by SSON_0036.
- 2,3,4,5-Tetrahydrodipicolinate + Succinyl-CoA + H2O → N-Succinyl-2-L-amino-6-oxoheptanedioate + CoA in the cytosol. tetrahydrodipicolinate succinylase (EC 2.3.1.117), encoded by SSON_0178.
- 2-Oxoglutarate + N-Succinyl-LL-2,6-diaminoheptanedioate ⇌ N-Succinyl-2-L-amino-6-oxoheptanedioate + L-Glutamate in the cytosol. succinyldiaminopimelate transaminase (EC 2.6.1.17), encoded by SSON_3490.
- ATP + L-Homoserine → ADP + H+ + O-Phospho-L-homoserine in the cytosol. homoserine kinase (EC 2.7.1.39), encoded by SSON_0003.
- H2O + O-Phospho-L-homoserine → Phosphate + L-Threonine in the cytosol. threonine synthase (EC 4.2.3.1), encoded by SSON_0004.
- L-Threonine → Glycine + Acetaldehyde in the cytosol. Threonine aldolase, encoded by SSON_2634 or SSON_0856.
- L-Threonine O-3-phosphate + H2O → Phosphate + L-Threonine in the periplasm. phospho-L-threonine phosphatase (periplasmic) (EC 3.1.3), encoded by SSON_4235.
- N-Succinyl-LL-2,6-diaminoheptanedioate + H2O → Succinate + LL-2,6-Diaminoheptanedioate in the cytosol. succinyl-diaminopimelate desuccinylase (EC 3.5.1.18), encoded by SSON_2552.
- LL-2,6-Diaminoheptanedioate ⇌ meso-2,6-Diaminoheptanedioate in the cytosol. diaminopimelate epimerase (EC 5.1.1.7), encoded by SSON_3982.
- meso-2,6-Diaminoheptanedioate + H+ → CO2 + L-Lysine in the cytosol. diaminopimelate decarboxylase (EC 4.1.1.20), encoded by SSON_2998.
- L-Lysine + H+ → CO2 + 1,5-Diaminopentane in the cytosol. lysine decarboxylase (EC 4.1.1.18), encoded by SSON_0199.
- L-Allo-threonine → Glycine + Acetaldehyde in the cytosol. L-allo-Threonine Aldolase, encoded by SSON_2634 or SSON_0856.

Genes: SSON_4119, SSON_3673, SSON_0002, SSON_4114, SSON_4202, SSON_1589, SSON_2998, SSON_3982, SSON_0036, SSON_2559, SSON_0003, SSON_0199, SSON_4235, SSON_2552, SSON_3490, SSON_0178, SSON_2634, SSON_0856, SSON_0004